Entner-Doudoroff pathway III (semi-phosphorylative) in an organism or community that the file does not name
Subsystem of L_lactis_310 (DriesClose/Validation-PaRMMoSaHN), a genome-scale metabolic model of an organism or community that the file does not name. It holds 22 reactions and 8 genes.

reaction | equation | compartment | EC | gene rule | PMID
2-phospho-D-glycerate hydro-lyase (phosphoenolpyruvate-forming) | 2-Phospho-D-glycerate <-> H2O + Phosphoenolpyruvate | cytosol | 4.2.1.11 | MAHDIM_02005 or MAHDIM_03710 | -
ATP:pyruvate 2-O-phosphotransferase | H+ + ADP + Phosphoenolpyruvate -> Pyruvate + ATP | cytosol | 2.7.1.40 | MAHDIM_07585 | -
2-dehydro-3-deoxy-D-galactonate-6-phosphate D-glyceraldehyde-3-phosphate-lyase (pyruvate-forming) | 2-Dehydro-3-deoxy-D-galactonate 6-phosphate <-> Pyruvate + Glyceraldehyde3-phosphate | cytosol | 4.1.2.55, 4.1.2.14 | MAHDIM_09180 | -
2-dehydro-3-deoxy-D-gluconate-6-phosphate D-glyceraldehyde-3-phosphate-lyase | 2-Keto-3-deoxy-6-phosphogluconate <-> Pyruvate + Glyceraldehyde3-phosphate | cytosol | 4.1.2.55, 4.1.2.14 | MAHDIM_09180 | -
D-4-Hydroxy-2-oxoglutarate glyoxylate-lyase | (2R)-2-hydroxy-4-oxopentanedioate <-> Pyruvate + Glyoxalate | cytosol | 4.1.2.55, 4.1.2.14 | MAHDIM_03765 or MAHDIM_09180 | -
GTP:pyruvate 2-O-phosphotransferase | H+ + Phosphoenolpyruvate + GDP -> Pyruvate + GTP | cytosol | 2.7.1.40 | MAHDIM_07585 | -
CTP:pyruvate 2-O-phosphotransferase | H+ + Phosphoenolpyruvate + CDP -> Pyruvate + CTP | cytosol | 2.7.1.40 | MAHDIM_07585 | -
UTP:pyruvate 2-O-phosphotransferase | H+ + UDP + Phosphoenolpyruvate -> Pyruvate + UTP | cytosol | 2.7.1.40 | MAHDIM_07585 | -
ITP:pyruvate 2-O-phosphotransferase | H+ + Phosphoenolpyruvate + IDP -> Pyruvate + ITP | cytosol | 2.7.1.40 | MAHDIM_07585 | -
dATP:pyruvate 2-O-phosphotransferase | H+ + Phosphoenolpyruvate + dADP -> Pyruvate + dATP | cytosol | 2.7.1.40 | MAHDIM_07585 | -
dGTP:pyruvate 2-O-phosphotransferase | H+ + Phosphoenolpyruvate + dGDP -> Pyruvate + dGTP | cytosol | 2.7.1.40 | MAHDIM_07585 | -
NTP:pyruvate O2-phosphotransferase | H+ + Phosphoenolpyruvate + NDP -> Pyruvate + NTP | cytosol | 2.7.1.40 | MAHDIM_07585 | -
2-Phospho-D-glycerate 2,3-phosphomutase | 2-Phospho-D-glycerate <-> 3-Phosphoglycerate | cytosol | 5.4.2.11, 3.1.3.13 | MAHDIM_02330 | -
D-Glucono-1,5-lactone lactonohydrolase | H2O + Gluconolactone -> H+ + GLCN | cytosol | 3.1.1.17 | - | -
D-gluconate hydro-lyase (2-dehydro-3-deoxy-D-gluconate-forming) | GLCN -> H2O + 2-keto-3-deoxygluconate | cytosol | 4.2.1.140, 4.2.1.39 | MAHDIM_06890 | -
ATP:2-dehydro-3-deoxy-D-gluconate 6-phosphotransferase | ATP + 2-keto-3-deoxygluconate -> H+ + ADP + 2-Keto-3-deoxy-6-phosphogluconate | cytosol | 2.7.1.178, 2.7.1.45 | MAHDIM_09185 | -
ATP:2-dehydro-3-deoxy-D-gluconate 6-phosphotransferase | ATP + 2-keto-3-deoxygluconate -> H+ + ADP + 2-Dehydro-3-deoxy-D-galactonate 6-phosphate | cytosol | 2.7.1.178, 2.7.1.45 | MAHDIM_09185 | -
L-Arabinono-1,5-lactone lactonohydrolase | H2O + L-Arabinono-1,5-lactone -> H+ + L-Arabinonate | cytosol | 3.1.1.17 | - | -
L-Gulono-1,4-lactone lactonohydrolase | H2O + L-Gulonolactone <-> H+ + Gulonate | cytosol | 3.1.1.17 | - | -
epsilon-Caprolactone lactonohydrolase | H2O + 2-Oxepanone -> H+ + 6-Hydroxyhexanoate | cytosol | 3.1.1.17 | - | -
3-Phospho-D-erythronate hydro-lyase | 3-Phospho-D-erythronate <-> H2O + Phosphoenol-4-deoxy-3-tetrulosonate | cytosol | 4.2.1.11 | MAHDIM_02005 or MAHDIM_03710 | -
L-Dehydroascorbate lactonohydrolase | H2O + Dehydroascorbate -> 2,3-Dioxo-L-gulonate | cytosol | 3.1.1.17 | - | -

Genes: MAHDIM_07585, MAHDIM_02005, MAHDIM_03710, MAHDIM_09180, MAHDIM_02330, MAHDIM_06890, MAHDIM_09185, MAHDIM_03765